AGORA2 Enterococcus faecalis str C 19315 led 1b pp SCV: Peptide metabolism
Organism: Enterococcus faecalis str C 19315 led 1b pp SCV
18 reactions and 2 genes.

1. Hydrolysis of L-alanyl-L-aspartate, EC 3.4.11.23
   L-alanyl-L-aspartate + H2O <-> L-alanine + L-aspartate  (cytosol)
   Genes: Q9E_RS09530 or Q9E_RS14170

2. Hydrolysis of L-alanyl-L-glutamine, EC 3.4.11.23
   L-alanyl-L-glutamine + H2O <-> L-alanine + L-glutamine  (cytosol)
   Genes: Q9E_RS09530 or Q9E_RS14170

3. Hydrolysis of L-alanyl-L-glutamate, EC 3.4.11.23
   L-alanyl-L-glutamate + H2O <-> L-alanine + L-glutamate  (cytosol)
   Genes: Q9E_RS09530 or Q9E_RS14170

4. Hydrolysis of L-alanylglycine, EC 3.4.11.23
   L-alanylglycine + H2O <-> L-alanine + Glycine  (cytosol)
   Genes: Q9E_RS09530 or Q9E_RS14170

5. Hydrolysis of L-alanyl-L-histidine, EC 3.4.11.23
   L-alanyl-L-histidine + H2O <-> L-alanine + L-histidine  (cytosol)
   Genes: Q9E_RS09530 or Q9E_RS14170

6. Hydrolysis of L-alanyl-L-leucine, EC 3.4.11.23
   L-alanyl-L-leucine + H2O <-> L-alanine + L-leucine  (cytosol)
   Genes: Q9E_RS09530 or Q9E_RS14170

7. Hydrolysis of L-alanyl-L-threonine, EC 3.4.11.23
   L-alanyl-L-threonine + H2O <-> L-alanine + L-threonine  (cytosol)
   Genes: Q9E_RS09530 or Q9E_RS14170

8. Hydrolysis of L-methionyl-L-alanine, EC 3.4.11.23
   H2O + L-methionyl-L-alanine <-> L-alanine + L-methionine  (cytosol)
   Genes: Q9E_RS09530 or Q9E_RS14170

9. Hydrolysis of Glycyl-L-methionine, EC 3.4.11.23
   Glycyl-L-methionine + H2O <-> Glycine + L-methionine  (cytosol)
   Genes: Q9E_RS09530 or Q9E_RS14170

10. Hydrolysis of Glycyl-L-asparagine, EC 3.4.11.23
   Glycyl-L-asparagine + H2O <-> L-asparagine + Glycine  (cytosol)
   Genes: Q9E_RS09530 or Q9E_RS14170

11. Hydrolysis of Glycyl-L-aspartate, EC 3.4.11.23
   Glycyl-L-aspartate + H2O <-> L-aspartate + Glycine  (cytosol)
   Genes: Q9E_RS09530 or Q9E_RS14170

12. Hydrolysis of Glycyl-L-glutamine, EC 3.4.11.23
   Glycyl-L-glutamine + H2O <-> L-glutamine + Glycine  (cytosol)
   Genes: Q9E_RS09530 or Q9E_RS14170

13. Hydrolysis of Glycyl-L-glutamate, EC 3.4.11.23
   Glycyl-L-glutamate + H2O <-> L-glutamate + Glycine  (cytosol)
   Genes: Q9E_RS09530 or Q9E_RS14170

14. Hydrolysis of Glycylleucine, EC 3.4.11.2
   Glycylleucine + H2O <-> Glycine + L-leucine  (cytosol)
   Genes: Q9E_RS09530 or Q9E_RS14170

15. Hydrolysis of Glycylphenylalanine, EC 3.4.11.2
   Glycylphenylalanine + H2O <-> Glycine + L-phenylalanine  (cytosol)
   Genes: Q9E_RS09530 or Q9E_RS14170

16. Hydrolysis of Prolylglycine, EC 3.4.13.18
   Glycylproline + H2O <-> Glycine + L-proline  (cytosol)
   Genes: Q9E_RS09530 or Q9E_RS14170

17. Hydrolysis of Glycyl-L-tyrosine, EC 3.4.11.23
   Glycyl-L-tyrosine + H2O <-> Glycine + L-tyrosine  (cytosol)
   Genes: Q9E_RS09530 or Q9E_RS14170

18. Gly-Cys aminopeptidase
   Gly-Cys + H2O -> L-cysteine + Glycine  (cytosol)
   Genes: Q9E_RS09530 or Q9E_RS14170

Genes: Q9E_RS09530, Q9E_RS14170